Model Exported from COBRA Toolbox (LucaKristinas/msc-thesis-metabolism-to-ecology): Pyruvate Metabolism
Organism: an organism or community that the file does not name
7 reactions and 6 genes.

1. acetate kinase, EC 2.7.2.1
   ATP + Acetate <-> ADP + Acetyl phosphate  (cytosol)
   Genes: I3242_03320

2. phosphotransacetylase, EC 2.3.1.8
   Phosphate + Acetyl-CoA <-> CoA + Acetyl phosphate  (cytosol)
   Genes: I3242_03325

3. phosphoenolpyruvate carboxylase, EC 4.1.1.31
   H2O + CO2 + Phosphoenolpyruvate -> H+ + Phosphate + Oxaloacetate  (cytosol)
   Genes: I3242_00215

4. Lumped reaction for: ALCD2x, ETOHt2r
   NAD+ [cytosol] + H+ [extracellular] + Ethanol [extracellular] <-> 2 H+ [cytosol] + NADH [cytosol] + Acetaldehyde [cytosol]

5. acetaldehyde dehydrogenase (acetylating), EC 1.2.1.10
   NAD+ + CoA + Acetaldehyde <-> H+ + NADH + Acetyl-CoA  (cytosol)
   Genes: I3242_08775

6. pyruvate formate lyase, EC 2.3.1.54
   Pyruvate + CoA <-> Acetyl-CoA + Formate  (cytosol)
   Genes: I3242_03465 or I3242_03470

7. Lumped reaction for: LDH_L, L-LACt2r
   NAD+ [cytosol] + H+ [extracellular] + L-Lactate [extracellular] <-> 2 H+ [cytosol] + Pyruvate [cytosol] + NADH [cytosol]

Genes: I3242_03465, I3242_03470, I3242_03325, I3242_03320, I3242_08775, I3242_00215